Drug metabolism in Salmonella enterica subsp enterica serovar Enteritidis str 2010K 0669
Subsystem of AGORA2 Salmonella enterica subsp enterica serovar Enteritidis str 2010K 0669, a genome-scale metabolic model of Salmonella enterica subsp enterica serovar Enteritidis str 2010K 0669, version 2.01. It holds 12 reactions and 4 genes.

reaction | equation | compartment | EC | gene rule | PMID
Dihydrouracil Dehydrogenase (NADP) (5,6-dihydro-fluorouracil) | 5,6-Dihydro-5-fluorouracil + NADP+ ⇌ 5-Fluorouracil + H+ + NADPH | cytosol | - | 1182757.3.3184_36.peg or 1182757.3.3185_36.peg | -
5-aminosalicylic acid acetylation | 5-Aminosalicylic Acid (Mesalamine) + Acetyl-CoA → N-Acetyl-5-Aminosalicylic Acid + CoA | cytosol | - | 1182757.3.820_48.peg | -
Chloramphenicol Microbiota nitroreduction, periplasmatic | Chloramphenicol [periplasm] + H+ [cytosol] + NADPH [cytosol] ⇌ H2O [cytosol] + NADP+ [cytosol] + Nitrosochloramphenicol [periplasm] | several | - | - | -
Cytochrome Cbb3 oxidase (Ubiquinol), periplasmatic | 4 H+ [cytosol] + 0.5 O2 [cytosol] + Ubiquinol-8 [cytosol] → H2O [cytosol] + 4 H+ [periplasm] + Ubiquinone-8 [cytosol] | several | - | - | -
Clonazepam Microbiota nitroreduction, periplasmatic | Clonazepam [periplasm] + 3 H+ [cytosol] + 3 NADPH [cytosol] ⇌ 7-Aminoclonazepam [periplasm] + 2 H2O [cytosol] + 3 NADP+ [cytosol] | several | - | - | -
Cytosine Deaminase (5-Fluorocytosine) | 5-Fluorocytosine + H2O + H+ → 5-Fluorouracil + Ammonium | cytosol | - | 1182757.3.3689.peg | -
H+/K+ Gastric/Non-Gastric P-ATPase And ABC ATPase, periplasmatic | ATP [cytosol] + H2O [cytosol] + potassium [periplasm] → ADP [cytosol] + H+ [periplasm] + potassium [cytosol] + phosphate [cytosol] | several | 3.6.3.10, 3.6.3.12 | - | -
5-aminosalicylic acid acetylation | Acetyl-CoA + Isoniazid ⇌ N-Acetylisoniazid + CoA | cytosol | - | 1182757.3.820_48.peg | -
Nitrazepam Microbiota nitroreduction, periplasmatic | 3 H+ [periplasm] + 3 NADPH [cytosol] + Nitrazepam, Benzalin, Neozepam [periplasm] ⇌ 7-Amino Nitrozepam [periplasm] + 2 H2O [periplasm] + 3 NADP+ [cytosol] | several | - | - | -
Selenate reductase (2-demethylmenaquinone), periplasmatic | 2-Demethylmenaquinol 8 [cytosol] + selenate [periplasm] → 2-Demethylmenaquinone 8 [cytosol] + H2O [periplasm] + selenite [periplasm] | several | - | - | -
Selenate reductase (Menaquinol), periplasmatic | Menaquinol 8 [cytosol] + selenate [periplasm] → H2O [periplasm] + Menaquinone 8 [cytosol] + selenite [periplasm] | several | - | - | -
NAD(P) transhydrogenase, periplasmatic | 2 H+ [periplasm] + NADH [cytosol] + NADP+ [cytosol] → 2 H+ [cytosol] + NAD+ [cytosol] + NADPH [cytosol] | several | 1.6.1.1 | - | -